Purine and Pyrimidine Biosynthesis in an organism or community that the file does not name
Subsystem of AspWSBS2006 (maureencarey/paradigm), a genome-scale metabolic model of an organism or community that the file does not name. It holds 3 reactions and 7 genes.
The model file names no subsystems; reactions are grouped by the subsystem or pathway that their identifiers have in BiGG, VMH, KEGG or MetaCyc, so a group may be only a fragment of its pathway.

1. CTP synthase (glutamine), EC 6.3.4.2
   ATP + L-Glutamine + H2O + UTP => ADP + CTP + L-Glutamate + 2 H+ + Phosphate  (cytoplasm)
   Genes: A8A55_1458-t41_1-p1 or A8A55_1136 or A8A55_0402-t41_1-p1
   Rhea 26427, 26428; KEGG R00573; MetaNetX MNXR96945

2. Guanylate kinase  GMPdATP, EC 2.7.4.8
   DATP + GMP => DADP + GDP  (cytoplasm)
   Genes: A8A55_1562-t41_1-p1
   MetaNetX MNXR100145

3. YUMP synthetase
   Alpha-D-Ribose 5-phosphate + Uracil => H2O + Pseudouridine 5 phosphate C9H11N2O9P  (cytoplasm)
   Genes: A8A55_0535-t41_1-p1 or A8A55_0715-t41_1-p1 or A8A55_2236-t41_1-p1
   MetaNetX MNXR103310

Genes: A8A55_1458-t41_1-p1, A8A55_1136, A8A55_0402-t41_1-p1, A8A55_1562-t41_1-p1, A8A55_0535-t41_1-p1, A8A55_0715-t41_1-p1, A8A55_2236-t41_1-p1